Pyrimidine metabolism in Veillonella magna DSM 19857
Subsystem of EMBL GEMs Veillonella magna DSM 19857, a genome-scale metabolic model of Veillonella magna DSM 19857. It holds 3 reactions and 3 genes.
The model file names no subsystems; reactions are grouped by the subsystem or pathway that their identifiers have in BiGG, VMH, KEGG or MetaCyc, so a group may be only a fragment of its pathway.

1. DCMP deaminase, EC 3.5.4.12
   DCMP + H+ + H2O <=> DUMP + Ammonium  (cytosol)
   Genes: Q5873_RS05080

2. Pyrimidine-nucleoside phosphorylase (cytosine), EC 2.4.2.2
   Cytosine + Alpha-D-Ribose 1-phosphate => Cytidine + Phosphate  (cytosol)
   Genes: WP_038154954.1

3. Uridine kinase (ITP:Uridine), EC 2.7.1.48
   ITP + Uridine => H+ + IDP + UMP  (cytosol)
   Genes: WP_083963093.1

Genes: Q5873_RS05080, WP_038154954.1, WP_083963093.1